One subsystem of ArabidopsisCoreModel (emilpaulitz/PCM), a genome-scale metabolic model of an organism or community that the file does not name: 6 reactions and 5 genes.

- 4 H+ + 2 O2 + 4 Reduced ferredoxin + beta-Carotene => 2 H2O + 4 Oxidized ferredoxin + Zeaxanthin in the chloroplast. beta-carotene,reduced ferredoxin [iron-sulfur] cluster:oxygen 3-oxidoreductase (EC 1.14.15.24), encoded by NW_015830790.1_prot_XP_016504290.1_17749 or NW_015947757.1_prot_XP_016489301.1_79836 or NW_015917441.1_prot_XP_016467042.1_59830.
- 4 H+ + 2 O2 + 4 Reduced ferredoxin + Zeaxanthin => 2 H2O + 4 Oxidized ferredoxin + Violaxanthin in the chloroplast. zeaxanthin,NADH:oxygen oxidoreductase (EC 1.14.15.21), no gene assigned.
- all-trans-Neurosporene <=> alpha-Zeacarotene in the chloroplast. carotenoid psi-end group lyase (decyclizing); 5.5.1.18, encoded by AT5G57030.
- delta-Carotene <=> epsilon-Carotene in the chloroplast. carotenoid psi-end group lyase (decyclizing); 5.5.1.18, encoded by AT5G57030.
- all-trans-Neurosporene <=> beta-Zeacarotene in the chloroplast. carotenoid beta-end group lyase (decyclizing); 5.5.1.19, encoded by AT3G10230.
- beta-Zeacarotene <=> 7,8-Dihydro-beta-carotene in the chloroplast. carotenoid beta-end group lyase (decyclizing); 5.5.1.19, encoded by AT3G10230.

Subsystem: Carotenoid metabolism,